EMBL GEMs Dehalococcoides mccartyi CG5: Purine metabolism
Organism: Dehalococcoides mccartyi CG5
3 reactions and 1 gene.
The model file names no subsystems; reactions are grouped by the subsystem or pathway that their identifiers have in BiGG, VMH, KEGG or MetaCyc, so a group may be only a fragment of its pathway.

1. Deoxyadenosine kinase (DADNK), EC 2.7.1.76
   ATP + Deoxyadenosine -> ADP + DAMP + H+  (cytosol)

2. Deoxyguanosine kinase (DGNSK), EC 2.7.1.113, 2.7.1.145, 2.7.1.74
   ATP + Deoxyguanosine -> ADP + DGMP + H+  (cytosol)

3. Nucleoside diphosphate kinase  ATPIDP (NDPK9), EC 2.7.4.6
   ATP + IDP -> ADP + ITP  (cytosol)
   Genes: WP_011308916.1